E. coli iJR904 (bioasp/meneco-pp): Purine and Pyrimidine Biosynthesis
Organism: an organism or community that the file does not name
13 reactions.
The model file names no subsystems; reactions are grouped by the subsystem or pathway that their identifiers have in BiGG, VMH, KEGG or MetaCyc, so a group may be only a fragment of its pathway.

reaction | equation | compartment | EC | gene rule | PMID
ADSL1r: Adenylsuccinate lyase | N6-(1,2-Dicarboxyethyl)-AMP <=> Fumarate + AMP C10H12N5O7P | cytosol | 4.3.2.2 | - | -
ADSL2r: Adenylosuccinate lyase | (S)-2-[5-Amino-1-(5-phospho-D-ribosyl)imidazole-4-carboxamido]succinate <=> 5-Amino-1-(5-Phospho-D-ribosyl)imidazole-4-carboxamide + Fumarate | cytosol | 4.3.2.2 | - | -
AIRC2: Phosphoribosylaminoimidazole carboxylase | 5-amino-1-(5-phospho-D-ribosyl)imidazole + ATP C10H12N5O13P3 + Bicarbonate => ADP C10H12N5O10P2 + H+ + Phosphate + 5-phosphoribosyl-5-carboxyaminoimidazole | cytosol | 6.3.4.18 | - | -
AIRC3: Phosphoribosylaminoimidazole carboxylase (mutase rxn) | 5-amino-1-(5-phospho-D-ribosyl)imidazole-4-carboxylate <=> 5-phosphoribosyl-5-carboxyaminoimidazole | cytosol | 5.4.99.18 | - | -
CTPS2: CTP synthase (glutamine) | ATP C10H12N5O13P3 + gln-L + H2O + UTP C9H11N2O15P3 => ADP C10H12N5O10P2 + 2 H+ + glu-L + CTP C9H12N3O14P3 + Phosphate | cytosol | 6.3.4.2 | - | -
DHORD2: Dihydoorotic acid dehydrogenase (quinone8) | (S)-Dihydroorotate + Ubiquinone-8 => Orotate C5H3N2O4 + Ubiquinol-8 | cytosol | - | - | -
DHORTS: Dihydroorotase | (S)-Dihydroorotate + H2O <=> H+ + N-Carbamoyl-L-aspartate | cytosol | 3.5.2.3 | - | -
GLUPRT: Glutamine phosphoribosyldiphosphate amidotransferase | gln-L + H2O + 5-Phospho-alpha-D-ribose 1-diphosphate => glu-L + Diphosphate + 5-Phospho-beta-D-ribosylamine | cytosol | 2.4.2.14 | - | -
PRAGSr: Phosphoribosylglycinamide synthase | ATP C10H12N5O13P3 + Glycine + 5-Phospho-beta-D-ribosylamine <=> ADP C10H12N5O10P2 + H+ + N1-(5-Phospho-D-ribosyl)glycinamide + Phosphate | cytosol | 6.3.4.13 | - | -
GARFT: Phosphoribosylglycinamide formyltransferase | 10-Formyltetrahydrofolate + N1-(5-Phospho-D-ribosyl)glycinamide <=> N2-Formyl-N1-(5-phospho-D-ribosyl)glycinamide + H+ + 5,6,7,8-Tetrahydrofolate | cytosol | 2.1.2.2 | - | -
GMPS2: GMP synthase | ATP C10H12N5O13P3 + gln-L + H2O + Xanthosine 5'-phosphate => 2 H+ + GMP C10H12N5O8P + glu-L + Diphosphate + AMP C10H12N5O7P | cytosol | 6.3.5.2 | - | -
OMPDC: Orotidine-5'-phosphate decarboxylase | H+ + Orotidine 5'-phosphate => CO2 + UMP C9H11N2O9P | cytosol | 4.1.1.23 | - | -
PRASCSi: Phosphoribosylaminoimidazolesuccinocarboxamide synthase | 5-amino-1-(5-phospho-D-ribosyl)imidazole-4-carboxylate + asp-L + ATP C10H12N5O13P3 => ADP C10H12N5O10P2 + H+ + Phosphate + (S)-2-[5-Amino-1-(5-phospho-D-ribosyl)imidazole-4-carboxamido]succinate | cytosol | 6.3.2.6 | - | -